Drug metabolism - cytochrome P450 in Limosilactobacillus oris
Subsystem of Lactobacillus oris PB013-T2-3 (Tjmoutinho/Lactobacillus), a genome-scale metabolic model of Limosilactobacillus oris. It holds 3 reactions and 7 genes.
The model file names no subsystems; reactions are grouped by the subsystem or pathway that their identifiers have in BiGG, VMH, KEGG or MetaCyc, so a group may be only a fragment of its pathway.

1. 4-hydroxy-5-phenyltetrahydro-1,3-oxazin-2-one:NAD+ oxidoreductase, EC 1.1.1.1
   NAD + 4-Hydroxy-5-phenyltetrahydro-1,3-oxazin-2-one <=> NADH + H+ + 5-Phenyl-1,3-oxazinane-2,4-dione  (cytosol)
   Genes: 908339_._3_._peg_._1096 or 908339_._3_._peg_._1477 or 908339_._3_._peg_._1536 or 908339_._3_._peg_._275 or 908339_._3_._peg_._339 or 908339_._3_._peg_._714 or 908339_._3_._peg_._927

2. alcophosphamide:NAD+ oxidoreductase, EC 1.1.1.1
   NADH + H+ + Aldophosphamide <=> NAD + Alcophosphamide  (cytosol)
   Genes: 908339_._3_._peg_._1096 or 908339_._3_._peg_._1477 or 908339_._3_._peg_._1536 or 908339_._3_._peg_._275 or 908339_._3_._peg_._339 or 908339_._3_._peg_._714 or 908339_._3_._peg_._927

3. 2-phenyl-1,3-propanediol monocarbamate:NAD+ oxidoreductase, EC 1.1.1.1
   NAD + 2-Phenyl-1,3-propanediol monocarbamate <=> NADH + H+ + 3-Carbamoyl-2-phenylpropionaldehyde  (cytosol)
   Genes: 908339_._3_._peg_._1096 or 908339_._3_._peg_._1477 or 908339_._3_._peg_._1536 or 908339_._3_._peg_._275 or 908339_._3_._peg_._339 or 908339_._3_._peg_._714 or 908339_._3_._peg_._927